Starch and sucrose metabolism in Fusobacterium ulcerans ATCC 49185
Subsystem of AGORA2 Fusobacterium ulcerans ATCC 49185, a genome-scale metabolic model of Fusobacterium ulcerans ATCC 49185, version 2.01. It holds 9 reactions and 7 genes.

reaction | equation | compartment | EC | gene rule | PMID
AMALT1: Amylomaltase (maltotriose) | Maltose + maltotriose -> D-glucose + Maltotetraose | cytosol | 2.4.1.25 | 469617.3.peg.15 | -
AMALT2: Amylomaltase (maltotetraose) | Maltose + Maltotetraose -> D-glucose + maltopentaose | cytosol | 2.4.1.25 | 469617.3.peg.15 | -
AMALT3: Amylomaltase (maltopentaose) | Maltose + maltopentaose -> D-glucose + Maltohexaose | cytosol | 2.4.1.25 | 469617.3.peg.15 | -
AMALT4: Amylomaltase (maltohexaose) | Maltose + Maltohexaose -> D-glucose + maltoheptaose | cytosol | 2.4.1.25 | 469617.3.peg.15 | -
MALT6PH: maltose-6-phosphate hydrolase | Water + Maltose 6-phosphate -> D-Glucose 6-phosphate + D-glucose | cytosol | 3.2.1.122 | 469617.3.peg.1201 or 469617.3.peg.524 | -
MALTATr: maltose O-acetyltransferase | Acetyl-CoA + Maltose <-> Acetyl-maltose + Coenzyme A | cytosol | 2.3.1.79 | 469617.3.peg.1093 | -
G1PCT: Glucose-1-phosphate cytidylyltransferase (EC 2.7.7.33) | CTP + D-Glucose 1-phosphate + proton <-> CDPglucose + Diphosphate | cytosol | 2.7.7.33 | 469617.3.peg.1843 | -
GLCP3: Glycogen phosphorylase | Glycogen + proton + hydrogenphosphate <-> D-Glucose 1-phosphate + glycogen(n-1) | cytosol | 2.4.1.1 | 469617.3.peg.14 | -
GLCS3: Glycogen synthase ADPGlc | ADP alpha-D-glucoside(2-) + glycogen(n-1) <-> ADP + Glycogen | cytosol | 2.4.1.21 | 469617.3.peg.908 | -

Genes: 469617.3.peg.15, 469617.3.peg.1843, 469617.3.peg.14, 469617.3.peg.908, 469617.3.peg.1201, 469617.3.peg.524, 469617.3.peg.1093